One subsystem of 2702.332 (emmamglass/bacterialvaginosis_interactions), a genome-scale metabolic model of Gardnerella vaginalis: 4 reactions and 6 genes.
The model file names no subsystems; reactions are grouped by the subsystem or pathway that their identifiers have in BiGG, VMH, KEGG or MetaCyc, so a group may be only a fragment of its pathway.
Gene identifiers with a prefix, such as clj:CLJU_c08770, appear to be sequence matches in KEGG and can belong to other species.

- Diglucosyl-diacylglycerol + Phosphatidylglycerol <=> Glycerophosphoglycoglycerolipid + 1,2-Diacyl-sn-glycerol in the cytosol. Phosphatidylglycerol:Membrane-Derived-Oligosaccharide-D-Glucose Glycerophosphotransferase (EC 2.7.8.20), encoded by clj:CLJU_c08770.
- 1,2-Diacyl-sn-glycerol + UDP-glucose <=> Glcbeta1->3acyl2Gro + UDP in the cytosol. UDPglucose:1,2-diacylglycerol 3-D-glucosyltransferase (EC 2.4.1.157, 2.4.1.336), encoded by gva:HMPREF0424_1138.
- ATP + 1,2-Diacyl-sn-glycerol <=> ADP + H+ + 1,2-diacyl-sn-glycerol 3-phosphate in the cytosol. ATP:1,2-diacylglycerol 3-phosphotransferase (EC 2.7.1.107), encoded by bado:BBMN23_0398 or apr:Apre_0330.
- Glycerol-3-phosphate + H2O => Glycerol + Phosphate in the cytosol. Sn-Glycerol-3-Phosphate Phosphohydrolase (EC 3.1.3.21), encoded by gva:HMPREF0424_0678 or gom:D7316_01316.

Subsystem: Glycerolipid metabolism